A KEGG organism pathway
Organism: Acidovorax sp. KKS102 (Prokaryotes > Bacteria > Betaproteobacteria > Acidovorax)
The steps and any description are KEGG's general ones. This genome's genes are matched to them by orthology.

## Reaction sequence 1
1. 5-Phospho-alpha-D-ribose 1-diphosphate + L-Glutamine => 5-Phosphoribosylamine. 5-Phosphoribosylamine + Diphosphate + L-Glutamate <=> L-Glutamine + 5-Phospho-alpha-D-ribose 1-diphosphate + H2O (R01072, EC 2.4.2.14). Catalysed by amidophosphoribosyltransferase: C380_13765.
2. 5-Phosphoribosylamine => 5'-Phosphoribosylglycinamide. ATP + 5-Phosphoribosylamine + Glycine <=> ADP + Orthophosphate + 5'-Phosphoribosylglycinamide (R04144, EC 6.3.4.13). Catalysed by phosphoribosylamine---glycine ligase: C380_12810.
3. 5'-Phosphoribosylglycinamide => 5'-Phosphoribosyl-N-formylglycinamide. 10-Formyltetrahydrofolate + 5'-Phosphoribosylglycinamide <=> Tetrahydrofolate + 5'-Phosphoribosyl-N-formylglycinamide (R04325, EC 2.1.2.2). Catalysed by phosphoribosylglycinamide formyltransferase 1: purN (C380_06645). Alternatively: Formate + ATP + 5'-Phosphoribosylglycinamide <=> ADP + Orthophosphate + 5'-Phosphoribosyl-N-formylglycinamide (R06974, EC 6.3.1.21). Catalysed by phosphoribosylglycinamide formyltransferase 2: purT (C380_02940).
4. 5'-Phosphoribosyl-N-formylglycinamide => 2-(Formamido)-N1-(5'-phosphoribosyl)acetamidine. ATP + 5'-Phosphoribosyl-N-formylglycinamide + L-Glutamine + H2O <=> ADP + Orthophosphate + 2-(Formamido)-N1-(5'-phosphoribosyl)acetamidine + L-Glutamate (R04463, EC 6.3.5.3). Catalysed by phosphoribosylformylglycinamidine synthase: C380_09985.
5. 2-(Formamido)-N1-(5'-phosphoribosyl)acetamidine => Aminoimidazole ribotide. ATP + 2-(Formamido)-N1-(5'-phosphoribosyl)acetamidine <=> ADP + Orthophosphate + Aminoimidazole ribotide (R04208, EC 6.3.3.1). Catalysed by phosphoribosylformylglycinamidine cyclo-ligase: C380_18560.
6. Aminoimidazole ribotide => 5-Carboxyamino-1-(5-phospho-D-ribosyl)imidazole. ATP + Aminoimidazole ribotide + HCO3- <=> ADP + Orthophosphate + 5-Carboxyamino-1-(5-phospho-D-ribosyl)imidazole (R07404, EC 6.3.4.18). Catalysed by 5-(carboxyamino)imidazole ribonucleotide synthase: C380_22495.
7. 5-Carboxyamino-1-(5-phospho-D-ribosyl)imidazole <=> 1-(5-Phospho-D-ribosyl)-5-amino-4-imidazolecarboxylate (R07405, EC 5.4.99.18). Catalysed by 5-(carboxyamino)imidazole ribonucleotide mutase: purE (C380_22490).
8. 1-(5-Phospho-D-ribosyl)-5-amino-4-imidazolecarboxylate <=> 1-(5'-Phosphoribosyl)-5-amino-4-(N-succinocarboxamide)-imidazole. ATP + 1-(5-Phospho-D-ribosyl)-5-amino-4-imidazolecarboxylate + L-Aspartate <=> ADP + Orthophosphate + 1-(5'-Phosphoribosyl)-5-amino-4-(N-succinocarboxamide)-imidazole (R04591, EC 6.3.2.6). Catalysed by phosphoribosylaminoimidazole-succinocarboxamide synthase: C380_22480.
9. 1-(5'-Phosphoribosyl)-5-amino-4-(N-succinocarboxamide)-imidazole <=> 1-(5'-Phosphoribosyl)-5-amino-4-imidazolecarboxamide. 1-(5'-Phosphoribosyl)-5-amino-4-(N-succinocarboxamide)-imidazole <=> Fumarate + 1-(5'-Phosphoribosyl)-5-amino-4-imidazolecarboxamide (R04559, EC 4.3.2.2). Catalysed by adenylosuccinate lyase: C380_23210.
10. 1-(5'-Phosphoribosyl)-5-amino-4-imidazolecarboxamide => 1-(5'-Phosphoribosyl)-5-formamido-4-imidazolecarboxamide. 10-Formyltetrahydrofolate + 1-(5'-Phosphoribosyl)-5-amino-4-imidazolecarboxamide <=> Tetrahydrofolate + 1-(5'-Phosphoribosyl)-5-formamido-4-imidazolecarboxamide (R04560, EC 2.1.2.3). Catalysed by phosphoribosylaminoimidazolecarboxamide formyltransferase / IMP cyclohydrolase: purH (C380_19705).
11. 1-(5'-Phosphoribosyl)-5-formamido-4-imidazolecarboxamide <=> IMP. IMP + H2O <=> 1-(5'-Phosphoribosyl)-5-formamido-4-imidazolecarboxamide (R01127, EC 3.5.4.10). Catalysed by phosphoribosylaminoimidazolecarboxamide formyltransferase / IMP cyclohydrolase: purH.

## Reaction sequence 2 (genes listed for only part of it)
1. AMP => IMP. Reaction R00181. No gene is listed for this step.
2. IMP => Inosine. IMP + H2O <=> Inosine + Orthophosphate (R01126, EC 3.1.3.5). Catalysed by 5'-nucleotidase: C380_20005, C380_09030; 5'/3'-nucleotidase: surE (C380_08340).
3. From the substrate of step 1: AMP => Adenosine. AMP + H2O <=> Adenosine + Orthophosphate (R00183, EC 3.1.3.5). Catalysed by 5'-nucleotidase: C380_20005, C380_09030; 5'/3'-nucleotidase: surE.
4. Adenosine => Inosine. Adenosine + H2O <=> Inosine + Ammonia (R01560, EC 3.5.4.4). Catalysed by purine-nucleoside/S-methyl-5'-thioadenosine phosphorylase / adenosine deaminase: C380_12300.
5. Inosine <=> Hypoxanthine. Inosine + Orthophosphate <=> Hypoxanthine + alpha-D-Ribose 1-phosphate (R01863, EC 2.4.2.1). Catalysed by purine-nucleoside/S-methyl-5'-thioadenosine phosphorylase / adenosine deaminase: C380_12300; purine/pyrimidine-nucleoside phosphorylase: C380_13795.
6. Hypoxanthine => Xanthine. Hypoxanthine + NAD+ + H2O <=> Xanthine + NADH + H+ (R01768, EC 1.17.1.4). Catalysed by xanthine dehydrogenase small subunit: C380_05435; xanthine dehydrogenase large subunit: C380_05430.
7. Xanthine => Urate. Xanthine + NAD+ + H2O <=> Urate + NADH + H+ (R02103, EC 1.17.1.4). Catalysed by xanthine dehydrogenase small subunit: C380_05435; xanthine dehydrogenase large subunit: C380_05430.

## Reaction sequence 3
1. IMP => Xanthosine 5'-phosphate. IMP + NAD+ + H2O <=> Xanthosine 5'-phosphate + NADH + H+ (R01130, EC 1.1.1.205). Catalysed by IMP dehydrogenase: C380_14665.
2. Xanthosine 5'-phosphate => GMP. ATP + Xanthosine 5'-phosphate + Ammonia <=> AMP + Diphosphate + GMP (R01230, EC 6.3.5.2). Catalysed by GMP synthase (glutamine-hydrolysing): guaA (C380_14650). Alternatively: ATP + Xanthosine 5'-phosphate + L-Glutamine + H2O <=> AMP + Diphosphate + GMP + L-Glutamate (R01231, EC 6.3.5.2). Catalysed by GMP synthase (glutamine-hydrolysing): guaA.
3. GMP <=> GDP. ATP + GMP <=> ADP + GDP (R00332, EC 2.7.4.8). Catalysed by guanylate kinase: gmk (C380_04945).
4. GDP <=> GTP. ATP + GDP <=> ADP + GTP (R00330, EC 2.7.4.6). Catalysed by nucleoside-diphosphate kinase: ndk (C380_08370).

## Reaction sequence 4
1. IMP => N6-(1,2-Dicarboxyethyl)-AMP. GTP + IMP + L-Aspartate <=> GDP + Orthophosphate + N6-(1,2-Dicarboxyethyl)-AMP (R01135, EC 6.3.4.4). Catalysed by adenylosuccinate synthase: C380_08450.
2. N6-(1,2-Dicarboxyethyl)-AMP => AMP. N6-(1,2-Dicarboxyethyl)-AMP <=> Fumarate + AMP (R01083, EC 4.3.2.2). Catalysed by adenylosuccinate lyase: C380_23210.
3. AMP <=> ADP. ATP + AMP <=> 2 ADP (R00127, EC 2.7.4.3). Catalysed by adenylate kinase: adk (C380_12660).
4. ADP <=> ATP. ATP + NDP <=> ADP + Nucleoside triphosphate (R00331, EC 2.7.4.6). Catalysed by nucleoside-diphosphate kinase: ndk.

## Reaction sequence 5
1. ADP => dADP. dADP + Thioredoxin disulfide + H2O <=> Thioredoxin + ADP (R02017, EC 1.17.4.1). Catalysed by ribonucleoside-diphosphate reductase alpha chain: C380_02370, C380_19835; ribonucleoside-diphosphate reductase beta chain: C380_19840.
2. dADP <=> dATP. ATP + dADP <=> ADP + dATP (R01137, EC 2.7.4.6). Catalysed by nucleoside-diphosphate kinase: ndk.
3. New starting compound: GDP => dGDP. dGDP + Thioredoxin disulfide + H2O <=> GDP + Thioredoxin (R02019, EC 1.17.4.1). Catalysed by ribonucleoside-diphosphate reductase alpha chain: C380_02370, C380_19835; ribonucleoside-diphosphate reductase beta chain: C380_19840.
4. dGDP <=> dGTP. ATP + dGDP <=> ADP + dGTP (R01857, EC 2.7.4.6). Catalysed by nucleoside-diphosphate kinase: ndk.
5. New starting compound: CDP => dCDP. dCDP + Thioredoxin disulfide + H2O <=> Thioredoxin + CDP (R02024, EC 1.17.4.1). Catalysed by ribonucleoside-diphosphate reductase alpha chain: C380_02370, C380_19835; ribonucleoside-diphosphate reductase beta chain: C380_19840.
6. dCDP => dCTP. ATP + dCDP <=> ADP + dCTP (R02326, EC 2.7.4.6). Catalysed by nucleoside-diphosphate kinase: ndk.
7. New starting compound: UDP => dUDP. dUDP + Thioredoxin disulfide + H2O <=> Thioredoxin + UDP (R02018, EC 1.17.4.1). Catalysed by ribonucleoside-diphosphate reductase alpha chain: C380_02370, C380_19835; ribonucleoside-diphosphate reductase beta chain: C380_19840.
8. dUDP => dUTP. ATP + dUDP <=> ADP + dUTP (R02331, EC 2.7.4.6). Catalysed by nucleoside-diphosphate kinase: ndk.

## Reaction sequence 6
1. GMP => Guanosine. GMP + H2O <=> Guanosine + Orthophosphate (R01227, EC 3.1.3.5). Catalysed by 5'-nucleotidase: C380_20005, C380_09030; 5'/3'-nucleotidase: surE.
2. Guanosine <=> Guanine. Guanosine + Orthophosphate <=> Guanine + alpha-D-Ribose 1-phosphate (R02147, EC 2.4.2.1). Catalysed by purine-nucleoside/S-methyl-5'-thioadenosine phosphorylase / adenosine deaminase: C380_12300; purine/pyrimidine-nucleoside phosphorylase: C380_13795.
3. Guanine => Xanthine. Guanine + H2O <=> Xanthine + Ammonia (R01676, EC 3.5.4.3). Catalysed by guanine deaminase: C380_05485.
4. Xanthine => Urate. Reaction R02103 (C380_05435, C380_05430), as in step 7 of reaction sequence 2.

## Further reactions
* 5-Hydroxyisourate => 5-Hydroxy-2-oxo-4-ureido-2,5-dihydro-1H-imidazole-5-carboxylate. 5-Hydroxyisourate + H2O <=> 5-Hydroxy-2-oxo-4-ureido-2,5-dihydro-1H-imidazole-5-carboxylate (R06601, EC 3.5.2.17). Catalysed by 5-hydroxyisourate hydrolase: C380_05385.
* (S)-Allantoin <=> Allantoate. (S)-Allantoin + H2O <=> Allantoate (R02425, EC 3.5.2.5). Catalysed by allantoinase: C380_05375.
* D-Ribose 5-phosphate => 5-Phospho-alpha-D-ribose 1-diphosphate. ATP + D-Ribose 5-phosphate <=> AMP + 5-Phospho-alpha-D-ribose 1-diphosphate (R01049, EC 2.7.6.1). Catalysed by ribose-phosphate pyrophosphokinase: C380_11605, C380_06030, C380_04875.
* 1-(5'-Phosphoribosyl)-5-amino-4-imidazolecarboxamide <=> 5-Amino-4-imidazolecarboxyamide. 1-(5'-Phosphoribosyl)-5-amino-4-imidazolecarboxamide + Diphosphate <=> 5-Amino-4-imidazolecarboxyamide + 5-Phospho-alpha-D-ribose 1-diphosphate (R04378, EC 2.4.2.7). Catalysed by adenine phosphoribosyltransferase: C380_23865.
* AMP => Adenine. AMP + H2O <=> Adenine + D-Ribose 5-phosphate (R00182, EC 3.2.2.4). Catalysed by AMP nucleosidase: C380_21445.
* Adenine => Hypoxanthine. Adenine + H2O <=> Hypoxanthine + Ammonia (R01244, EC 3.5.4.2). Catalysed by adenine deaminase: C380_05470.
* dAMP <=> dADP. ATP + dAMP <=> ADP + dADP (R01547, EC 2.7.4.3). Catalysed by adenylate kinase: adk.
* dAMP <=> Deoxyadenosine. dAMP + H2O <=> Deoxyadenosine + Orthophosphate (R02088, EC 3.1.3.5). Catalysed by 5'-nucleotidase: C380_20005, C380_09030; 5'/3'-nucleotidase: surE.
* AMP <=> Adenine. AMP + Diphosphate <=> Adenine + 5-Phospho-alpha-D-ribose 1-diphosphate (R00190, EC 2.4.2.7). Catalysed by adenine phosphoribosyltransferase: C380_23865.
* Adenosine <=> AMP. ATP + Adenosine <=> ADP + AMP (R00185, EC 2.7.1.20). Catalysed by adenosine kinase: C380_19850.
* Adenosine <=> Adenine. Adenosine + Orthophosphate <=> Adenine + alpha-D-Ribose 1-phosphate (R01561, EC 2.4.2.1). Catalysed by purine-nucleoside/S-methyl-5'-thioadenosine phosphorylase / adenosine deaminase: C380_12300; purine/pyrimidine-nucleoside phosphorylase: C380_13795.
* Xanthosine 5'-phosphate => Xanthosine. Xanthosine 5'-phosphate + H2O <=> Xanthosine + Orthophosphate (R02719, EC 3.1.3.5). Catalysed by 5'-nucleotidase: C380_20005, C380_09030; 5'/3'-nucleotidase: surE.
* Xanthosine <=> Xanthine. Xanthosine + Orthophosphate <=> Xanthine + alpha-D-Ribose 1-phosphate (R02297, EC 2.4.2.1). Catalysed by purine/pyrimidine-nucleoside phosphorylase: C380_13795.
* (S)-Allantoin <=> (R)(-)-Allantoin (R03925, EC 5.1.99.3). Catalysed by allantoin racemase: C380_15400.
* Urea => HCO3- + Ammonia. Urea + 2 H2O <=> HCO3- + 2 Ammonia (R13420, EC 3.5.1.5). Catalysed by urease subunit alpha: ureC (C380_05040); urease subunit beta: C380_05045; urease subunit gamma: ureA (C380_05055).
* P1,P4-Bis(5'-adenosyl)tetraphosphate => ADP. P1,P4-Bis(5'-adenosyl)tetraphosphate + H2O <=> 2 ADP (R00125, EC 3.6.1.41). Catalysed by bis(5'-nucleosyl)-tetraphosphatase (symmetrical): apaH (C380_18800).
* ATP => 3',5'-Cyclic AMP. ATP <=> 3',5'-Cyclic AMP + Diphosphate (R00089, EC 4.6.1.1). Catalysed by adenylate cyclase: C380_05155, C380_11580, C380_10075, C380_23275.
* GMP => IMP. IMP + Ammonia + NADP+ <=> GMP + NADPH + H+ (R01134, EC 1.7.1.7). Catalysed by GMP reductase: C380_06840.
* dGTP => dGMP. dGTP + H2O <=> dGMP + Diphosphate (R01855, EC 3.6.1.-). Catalysed by XTP/dITP diphosphohydrolase: C380_04970.
* dGMP <=> Deoxyguanosine. dGMP + H2O <=> Deoxyguanosine + Orthophosphate (R01968, EC 3.1.3.5). Catalysed by 5'-nucleotidase: C380_20005, C380_09030; 5'/3'-nucleotidase: surE.
* dGMP <=> dGDP. ATP + dGMP <=> ADP + dGDP (R02090, EC 2.7.4.8). Catalysed by guanylate kinase: gmk.
* N6-Succino-2-amino-2'-deoxyadenylate => dZMP. N6-Succino-2-amino-2'-deoxyadenylate <=> dZMP + Fumarate (R12851, EC 4.3.2.2). Catalysed by adenylosuccinate lyase: C380_23210.
* dZMP => dZDP. dZMP + ATP <=> dZDP + ADP (R12852, EC 2.7.4.8). Catalysed by guanylate kinase: gmk.
* dZDP => dZTP. dZDP + ATP <=> dZTP + ADP (R12853, EC 2.7.4.6). Catalysed by nucleoside-diphosphate kinase: ndk.
* dGTP => Deoxyguanosine. dGTP + H2O <=> Deoxyguanosine + Triphosphate (R01856, EC 3.1.5.1). Catalysed by dGTPase: C380_04310.
* GTP => Guanosine 3'-diphosphate 5'-triphosphate. ATP + GTP <=> AMP + Guanosine 3'-diphosphate 5'-triphosphate (R00429, EC 2.7.6.5). Catalysed by GTP pyrophosphokinase: C380_15170; GTP diphosphokinase / guanosine-3',5'-bis(diphosphate) 3'-diphosphatase: C380_04935; GTP pyrophosphokinase: C380_12215.
* Guanosine 3'-diphosphate 5'-triphosphate <=> Guanosine 3',5'-bis(diphosphate). Guanosine 3'-diphosphate 5'-triphosphate + H2O <=> Guanosine 3',5'-bis(diphosphate) + Orthophosphate (R03409, EC 3.6.1.11, 3.6.1.40). Catalysed by exopolyphosphatase / guanosine-5'-triphosphate,3'-diphosphate pyrophosphatase: C380_09270.
* Guanosine 3',5'-bis(diphosphate) <=> GDP. Guanosine 3',5'-bis(diphosphate) + H2O <=> GDP + Diphosphate (R00336, EC 3.1.7.2). Catalysed by GTP diphosphokinase / guanosine-3',5'-bis(diphosphate) 3'-diphosphatase: C380_04935.
* GTP => 3',5'-Cyclic GMP. GTP <=> 3',5'-Cyclic GMP + Diphosphate (R00434, EC 4.6.1.1). Catalysed by adenylate cyclase: C380_05155, C380_11580, C380_10075, C380_23275.
* IDP <=> ITP. ATP + IDP <=> ADP + ITP (R00722, EC 2.7.4.6). Catalysed by nucleoside-diphosphate kinase: ndk.
* ITP => IMP. ITP + H2O <=> IMP + Diphosphate (R00720, EC 3.6.1.66). Catalysed by XTP/dITP diphosphohydrolase: C380_04970.
* XTP => Xanthosine 5'-phosphate. XTP + H2O <=> Xanthosine 5'-phosphate + Diphosphate (R02720, EC 3.6.1.66). Catalysed by XTP/dITP diphosphohydrolase: C380_04970.
* dIDP <=> dITP. ATP + dIDP <=> ADP + dITP (R03530, EC 2.7.4.6). Catalysed by nucleoside-diphosphate kinase: ndk.
* dITP => 2'-Deoxyinosine 5'-phosphate. dITP + H2O <=> 2'-Deoxyinosine 5'-phosphate + Diphosphate (R03531, EC 3.6.1.66). Catalysed by XTP/dITP diphosphohydrolase: C380_04970.
* 2',3'-Cyclic AMP => 3'-AMP. 2',3'-Cyclic AMP + H2O <=> 3'-AMP (R03537, EC 3.1.4.16). Catalysed by 2',3'-cyclic-nucleotide 2'-phosphodiesterase / 3'-nucleotidase: C380_05560.
* 3'-AMP => Adenosine. 3'-AMP + H2O <=> Adenosine + Orthophosphate (R01562, EC 3.1.3.6). Catalysed by 2',3'-cyclic-nucleotide 2'-phosphodiesterase / 3'-nucleotidase: C380_05560; 5'/3'-nucleotidase: surE.
* 2',3'-Cyclic GMP => Guanosine 3'-phosphate. 2',3'-Cyclic GMP + H2O <=> Guanosine 3'-phosphate (R05135, EC 3.1.4.16). Catalysed by 2',3'-cyclic-nucleotide 2'-phosphodiesterase / 3'-nucleotidase: C380_05560.
* Guanosine 3'-phosphate => Guanosine. Guanosine 3'-phosphate + H2O <=> Guanosine + Orthophosphate (R02148, EC 3.1.3.6). Catalysed by 2',3'-cyclic-nucleotide 2'-phosphodiesterase / 3'-nucleotidase: C380_05560; 5'/3'-nucleotidase: surE.
* Sulfate => Adenylyl sulfate. ATP + Sulfate <=> Diphosphate + Adenylyl sulfate (R00529, EC 2.7.7.4). Catalysed by sulfate adenylyltransferase subunit 1: C380_10170; sulfate adenylyltransferase subunit 2: C380_10175.

Name of this pathway: Purine metabolism - Acidovorax sp. KKS102
KEGG pathway ack00230
Class: Metabolism > Nucleotide metabolism

## Modules complete in this genome
* De novo purine biosynthesis, PRPP + glutamine => IMP (M00048)
* Adenine ribonucleotide biosynthesis, IMP => ADP,ATP (M00049)
* Guanine ribonucleotide biosynthesis, IMP => GDP,GTP (M00050)
* Deoxyribonucleotide biosynthesis, ADP/GDP/CDP/UDP => dATP/dGTP/dCTP/dUTP (M00053)
* PRPP biosynthesis, ribose-5P => PRPP (M00005)
* Guanine ribonucleotide degradation, GMP => Urate (M00959)
* Adenine ribonucleotide degradation, AMP => Urate (M00958)
